# Cardiolipin Biosynthesis CL(a-13:0/i-13:0/i-22:0/24:0) (PW493523)

Organism: Mus musculus
Category: Metabolic
Propagated by homology from PW387606

## Description
Cardiolipin (CL) is an important component of the inner mitochondrial membrane where it constitutes about 20% of the total lipid composition. It is essential for the optimal function of numerous enzymes that are involved in mitochondrial energy metabolism (Wikipedia). Cardiolipin biosynthesis occurs mainly in the mitochondria, but there also exists an alternative synthesis route for CDP-diacylglycerol that takes place in the endoplasmic reticulum. This second route may supplement this pathway. All membrane-localized enzymes are coloured dark green in the image. First, dihydroxyacetone phosphate (or glycerone phosphate) from glycolysis is used by the cytosolic enzyme glycerol-3-phosphate dehydrogenase [NAD(+)] to synthesize sn-glycerol 3-phosphate. Second, the mitochondrial outer membrane enzyme glycerol-3-phosphate acyltransferase esterifies an acyl-group to the sn-1 position of sn-glycerol 3-phosphate to form 1-acyl-sn-glycerol 3-phosphate (lysophosphatidic acid or LPA). Third, the enzyme 1-acyl-sn-glycerol-3-phosphate acyltransferase converts LPA into phosphatidic acid (PA or 1,2-diacyl-sn-glycerol 3-phosphate) by esterifying an acyl-group to the sn-2 position of the glycerol backbone. PA is then transferred to the inner mitochondrial membrane to continue cardiolipin synthesis. Fourth, magnesium-dependent phosphatidate cytidylyltransferase catalyzes the conversion of PA into CDP-diacylglycerol. Fifth, CDP-diacylglycerol--glycerol-3-phosphate 3-phosphatidyltransferase synthesizes phosphatidylglycerophosphate (PGP). Sixth, phosphatidylglycerophosphatase and protein-tyrosine phosphatase dephosphorylates PGP to form phosphatidylglycerol (PG). Last, cardiolipin synthase catalyzes the synthesis of cardiolipin by transferring a phosphatidyl group from a second CDP-diacylglycerol to PG. It requires a divalent metal cation cofactor.

## Proteins
Glycerol-3-phosphate dehydrogenase [NAD(+)], cytoplasmic (Gpd1, P13707); Glycerol-3-phosphate dehydrogenase [NAD(+)], cytoplasmic (Gpd1, Q5DTS5); 1-Acyl-sn-glycerol-3-phosphate acyltransferase epsilon (Agpat5, Q9D1E8); 1-acyl-sn-glycerol-3-phosphate acyltransferase epsilon (Agpat5, Q8CGN6); Phosphatidate cytidylyltransferase 2 (Cds2, Q99L43); Phosphatidate cytidylyltransferase 2 (Cds2, Q6NSU1); CDP-diacylglycerol--glycerol-3-phosphate 3-phosphatidyltransferase, mitochondrial (Pgs1, Q8BHF7); CDP-diacylglycerol--glycerol-3-phosphate 3-phosphatidyltransferase, mitochondrial (Pgs1, Q8R4R7); Phosphatidylglycerophosphatase and protein-tyrosine phosphatase 1 (Ptpmt1, Q66GT5); Phosphatidylglycerophosphatase and protein-tyrosine phosphatase 1 (Ptpmt1, Q9D622); Glycerol-3-phosphate acyltransferase; Cardiolipin synthase

## Genes in the diagram
Gpam, Crls1

## Metabolites
Anteisotridecanoyl-CoA; CDP-DG(a-13:0/i-13:0); Coenzyme A; Cytidine monophosphate; Cytidine triphosphate; Dihydroxyacetone phosphate; Glycerol 3-phosphate; Hydrogen Ion; Isotridecanoyl-CoA; LysoPA(a-13:0/0:0); NAD; NADH; PA(a-13:0/i-13:0); PG(16:0/16:0); PGP(a-13:0/i-13:0); Phosphate; Pyrophosphate; Water

## Reactions among these elements
1. Dihydroxyacetone phosphate + NADH => Glycerol 3-phosphate + NAD; catalysed by Glycerol-3-phosphate dehydrogenase [NAD(+)], cytoplasmic (Gpd1)
2. Anteisotridecanoyl-CoA + Glycerol 3-phosphate => Coenzyme A + LysoPA(a-13:0/0:0); catalysed by Glycerol-3-phosphate acyltransferase
3. LysoPA(a-13:0/0:0) + Isotridecanoyl-CoA => PA(a-13:0/i-13:0) + Coenzyme A; catalysed by 1-Acyl-sn-glycerol-3-phosphate acyltransferase epsilon
4. Cytidine triphosphate + PA(a-13:0/i-13:0) => Pyrophosphate + CDP-DG(a-13:0/i-13:0); catalysed by Phosphatidate cytidylyltransferase 2
5. CDP-DG(a-13:0/i-13:0) + Glycerol 3-phosphate => PGP(a-13:0/i-13:0) + Cytidine monophosphate; catalysed by CDP-diacylglycerol--glycerol-3-phosphate 3-phosphatidyltransferase, mitochondrial